One subsystem of Model Exported from COBRA Toolbox (emilpaulitz/PCM), a genome-scale metabolic model of an organism or community that the file does not name: 3 reactions and 3 genes.

- beta-Carotene <=> 9-cis-beta-Carotene in the chloroplast. beta-carotene 9-cis-all-trans isomerase (EC 5.2.1.14), encoded by AT1G03055.
- O2, oxygen + 9-cis-beta-Carotene <=> 9-cis-10'-Apo-beta-carotenal + beta-Ionone in the chloroplast. 9-cis-beta-carotene:O2 oxidoreductase (9',10'-cleaving) (EC 1.13.11.68), encoded by AT2G44990.
- 2 O2, oxygen + 9-cis-10'-Apo-beta-carotenal <=> Carlactone + (2E,4E,6E)-7-Hydroxy-4-methylhepta-2,4,6-trienal in the chloroplast. 9-cis-10'-apo-beta-carotenal:O2 oxidoreductase (14,15-cleaving, carlactone-forming) (EC 1.13.11.69), encoded by AT4G32810.

Genes: AT1G03055, AT2G44990, AT4G32810

Subsystem: MetaCyc:5-deoxystrigol biosynthesis